EMBL GEMs Turicimonas muris YL45: genome-scale metabolic model of Turicimonas muris YL45
Built automatically with CarveMe from the RefSeq genome (Machado et al. 2018, PMID 30192979).

The model has 1395 reactions, 1017 metabolites and 538 genes. Metabolites by compartment: cytosol 725, periplasm 166, extracellular space 126.
The model file names no subsystems; reactions are grouped by the subsystem or pathway that their identifiers have in BiGG, VMH, KEGG or MetaCyc, so a group may be only a fragment of its pathway.

Subsystems (reactions, genes):
- Transport, Inner Membrane: 137, 48
- Exchange and demand reactions: 127, 0
- Cofactor and Prosthetic Group Biosynthesis: 123, 95
- Glycerophospholipid metabolism: 118, 11
- Cell Envelope Biosynthesis: 116, 32
- Nucleotide Salvage Pathway: 81, 34
- Transport: 60, 46
- Transport, Outer Membrane Porin: 58, 2
- Lipopolysaccharide Biosynthesis / Recycling: 46, 26
- Transport, extracellular: 39, 21
- Membrane Lipid Metabolism: 37, 16
- Murein Recycling: 30, 17
- Arginine and proline metabolism: 27, 24
- Purine and Pyrimidine Biosynthesis: 24, 23
- Oxidative Phosphorylation: 23, 18
- Alternate Carbon Metabolism: 22, 19
- Inorganic Ion Transport and Metabolism: 22, 11
- Glycolysis / Gluconeogenesis: 18, 14
- Valine, leucine, and isoleucine metabolism: 15, 11
- Histidine metabolism: 15, 14
- Tyrosine, Tryptophan, and Phenylalanine Metabolism: 15, 15
- Transport, Outer Membrane: 14, 2
- Folate Metabolism: 14, 8
- Threonine and Lysine Metabolism: 12, 15
- Murein Biosynthesis: 12, 6
- Lysine metabolism: 11, 2
- PHAs Metabolism: 10, 1
- Cysteine Metabolism: 10, 10
- Methionine Metabolism: 9, 6
- Alanine and Aspartate Metabolism: 9, 15
- Pentose phosphate pathway: 8, 6
- Reactions with no subsystem: 7, 6
- Glycine and Serine Metabolism: 7, 8
- 4 hydroxyphenylacetate catabolism: 6, 3
- Citric Acid Cycle: 6, 13
- Aromatic Compound degradation: 5, 0
- Fatty Acid Metabolism: 5, 0
- Nitrogen metabolism: 4, 3
- Vitamins and Cofactor Biosynthesis: 4, 4
- Glutamate metabolism: 4, 5
- Anaplerotic Reactions: 4, 5
- Tyrosine metabolism: 3, 1
- Lysine biosynthesis: 3, 2
- TCA cycle: 3, 5
- Folate biosynthesis: 3, 1
- Energy Metabolism: 3, 4
- Glycine, serine, alanine, and threonine metabolism: 3, 3
- Amino acids and related molecules: 3, 1
- Aromatic Acid Breakdown: 2, 3
- Lipids: 2, 0
- Pyruvate metabolism: 2, 1
- Purine metabolism: 2, 0
- Nucleotides: 2, 1
- Pyrimidine metabolism: 2, 2
- Riboflavin metabolism: 2, 1
- Fructose and mannose metabolism: 2, 2
- Carbohydrates and related molecules: 2, 1
- Glyoxylate and dicarboxylate metabolism: 2, 1
- Glycine, serine and threonine metabolism: 2, 1
- Membrane bioenergetics: 2, 1
- Biomass and maintenance functions: 2, 3
- Respiration: 2, 2
- Pentose and glucuronate interconversions: 2, 0
- Nucleotides and nucleic acids: 1, 0
- Purine metabolism (De novo): 1, 2
- Stickland Reaction: 1, 0
- Fatty acid activation: 1, 2
- Central Metabolism: 1, 1
- Galactose metabolism: 1, 0
- Putative Transporters: 1, 1
- Glycerolipid metabolism: 1, 0
- Butanoate metabolism: 1, 1
- Anaplerotic Pathway: 1, 0
- Nucleotide Metabolism: 1, 1
- Polyprenyl Metabolism: 1, 1
- Terpenoid backbone biosynthesis: 1, 1
- Sulfur metabolism: 1, 0
- Respiratory chain: 1, 1
- NAD Metabolism: 1, 1
- Other: 1, 0
- Nitrite metabolism: 1, 1
- Amino Acid Metabolism: 1, 2
- Photorespiration/Glyoxylate Degredation: 1, 0
- Vitamin B6 metabolism: 1, 1
- Cofactor Metabolism: 1, 0
- Oxidoreduction of electron transfer metabolites: 1, 0
- SUCC transport: 1, 1
- FUM transport: 1, 4
- Lipopolysaccharide biosynthesis: 1, 1
- Cofactor and Prosthetic Group Metabolism: 1, 3
- Thiamine metabolism: 1, 2
- Tryptophan metabolism: 1, 3
- Aminosugar metabolism: 1, 1

Biomass reaction Biomass reaction: 0.000215957 10-Formyltetrahydrofolate + 0.497466 L-Alanine + 0.000215957 S-Adenosyl-L-methionine + 0.286451 L-Arginine + 0.233442 L-Asparagine + 0.233442 L-Aspartate + 52.4155 ATP + 0.00504062 Calcium + 0.00504062 Chloride + 0.000557809 Coenzyme A + 9.68419e-05 Co2+ + 0.129292 CTP + 0.000686609 Cu2+ + 0.0886878 L-Cysteine + 0.0253397 DATP + 0.0261638 DCTP + 0.0261638 DGTP + 0.0253397 DTTP + 0.000215957 Flavin adenine dinucleotide oxidized + 0.00650293 Fe2+ + 0.00756142 Fe3+ + 0.254849 L-Glutamine + 0.254849 L-Glutamate + 0.59329 Glycine + 0.208303 GTP + 47.0666 H2O + 0.0917461 L-Histidine + 0.281354 L-Isoleucine + 0.189029 Potassium + 0.436303 L-Leucine + 0.332324 L-Lysine + 0.148832 L-Methionine + 0.00840103 Magnesium + 0.000215957 5,10-Methylenetetrahydrofolate + 0.000669178 Mn2+ + 9.68419e-05 Menaquinol 8 + 0.00177318 Nicotinamide adenine dinucleotide + 0.000432883 Nicotinamide adenine dinucleotide phosphate + 0.179414 L-Phenylalanine + 0.214074 L-Proline + 0.000215957 Pyridoxal 5'-phosphate + 0.000215957 Riboflavin + 0.208977 L-Serine + 0.004201 Sulfate + 0.000215957 5,6,7,8-Tetrahydrofolate + 0.000215957 Thiamine diphosphate + 0.245675 L-Threonine + 0.0550478 L-Tryptophan + 0.133541 L-Tyrosine + 0.0968419 Undecaprenyl-diphospho-N-acetylmuramoyl-(N-acetylglucosamine)-L-ala-D-glu-meso-2,6-diaminopimeloyl-D-ala-D-ala + 0.139553 UTP + 0.409798 L-Valine + 0.000330231 Zinc => 52.2462 ADP + 52.2462 H+ + 52.242 Phosphate + 0.749462 Diphosphate